AGORA2 Escherichia coli EC1865: Transport, periplasmatic (part 5 of 6)
Organism: Escherichia coli EC1865
1158 reactions.

- D-Mannitol [extracellular space] <=> D-Mannitol [periplasm]. D-Mannitol diffusion extracellular to periplasm, no gene assigned.
- D-Mannitol [periplasm] + Phosphoenolpyruvate [cytosol] => D-Mannitol 1-phosphate [cytosol] + Pyruvate [cytosol]. mannitol transport via PEP:Pyr PTS, periplasmatic, no gene assigned.
- 3-(n-Morpholino)Propanesulfonic Acid [extracellular space] <=> 3-(n-Morpholino)Propanesulfonic Acid [periplasm]. 3-(n-Morpholino)Propanesulfonic Acid diffusion extracellular to periplasm, no gene assigned.
- ATP [cytosol] + H2O [cytosol] + 3-(n-Morpholino)Propanesulfonic Acid [periplasm] => ADP [cytosol] + H+ [cytosol] + 3-(n-Morpholino)Propanesulfonic Acid [cytosol] + phosphate [cytosol]. MOPS transport via ABC system, periplasmatic, no gene assigned.
- Menaquinone 7 [cytosol] => Menaquinone 7 [periplasm]. Menaquinone 7 secretion, periplasmatic, no gene assigned.
- Menaquinone 7 [extracellular space] <=> Menaquinone 7 [periplasm]. Menaquinone 7 diffusion extracellular to periplasm, no gene assigned.
- Morphine 3-Glucuronide [extracellular space] <=> Morphine 3-Glucuronide [periplasm]. Morphine 3-Glucuronide diffusion extracellular to periplasm, no gene assigned.
- H+ [periplasm] + Morphine 3-Glucuronide [periplasm] => H+ [cytosol] + Morphine 3-Glucuronide [cytosol]. Glucuronate transport in via proton symport Morphine 3-Glucuronide, periplasmatic, no gene assigned.
- Morphine 6-Glucuronide [extracellular space] <=> Morphine 6-Glucuronide [periplasm]. Morphine 6-Glucuronide diffusion extracellular to periplasm, no gene assigned.
- H+ [periplasm] + Morphine 6-Glucuronide [periplasm] => H+ [cytosol] + Morphine 6-Glucuronide [cytosol]. Glucuronate transport in via proton symport Morphine 6-Glucuronide, periplasmatic, no gene assigned.
- Morphine [cytosol] => Morphine [periplasm]. beta-glucuronidase reaction product export Morphine, periplasmatic, no gene assigned.
- Morphine [extracellular space] <=> Morphine [periplasm]. Morphine diffusion extracellular to periplasm, no gene assigned.
- methanesulfonate [extracellular space] <=> methanesulfonate [periplasm]. methanesulfonate diffusion extracellular to periplasm, no gene assigned.
- ATP [cytosol] + H2O [cytosol] + methanesulfonate [periplasm] => ADP [cytosol] + H+ [cytosol] + methanesulfonate [cytosol] + phosphate [cytosol]. methanesulfonate transport via ABC system (periplasm), periplasmatic, no gene assigned.
- 5-Methyltetrahydrofolate [cytosol] => 5-Methyltetrahydrofolate [periplasm]. Transport of Thf, Extracellular , periplasmatic, no gene assigned.
- Metronidazole Beta-D-Glucuronide [extracellular space] <=> Metronidazole Beta-D-Glucuronide [periplasm]. Metronidazole Beta-D-Glucuronide diffusion extracellular to periplasm, no gene assigned.
- H+ [periplasm] + Metronidazole Beta-D-Glucuronide [periplasm] => H+ [cytosol] + Metronidazole Beta-D-Glucuronide [cytosol]. Glucuronate transport in via proton symport Metronidazole Beta-D-Glucuronide, periplasmatic, no gene assigned.
- Metronidazole [cytosol] => Metronidazole [periplasm]. beta-glucuronidase reaction product export Metronidazole, periplasmatic, no gene assigned.
- Metronidazole [extracellular space] <=> Metronidazole [periplasm]. Metronidazole diffusion extracellular to periplasm, no gene assigned.
- Sodium [extracellular space] <=> Sodium [periplasm]. Sodium diffusion extracellular to periplasm, no gene assigned.
- H+ [cytosol] + Nicotinate [cytosol] <=> H+ [periplasm] + Nicotinate [periplasm]. Nicotinic acid transport by proton symport reversible, periplasmatic, no gene assigned.
- Nicotinate [extracellular space] <=> Nicotinate [periplasm]. Nicotinate diffusion extracellular to periplasm, no gene assigned.
- H+ [periplasm] + Sodium [cytosol] <=> H+ [cytosol] + Sodium [periplasm]. Sodium Proton Antiporter (H:Na Is 1:1), periplasmatic, no gene assigned.
- H+ [cytosol] + Nicotinamide [cytosol] <=> H+ [periplasm] + Nicotinamide [periplasm]. Nicotinamide transport by proton symport reversible, periplasmatic, no gene assigned.
- Nicotinamide [extracellular space] <=> Nicotinamide [periplasm]. Nicotinamide diffusion extracellular to periplasm, no gene assigned.
- Nitrosochloramphenicol [extracellular space] <=> Nitrosochloramphenicol [periplasm]. Nitrosochloramphenicol diffusion extracellular to periplasm, no gene assigned.
- Ammonium [periplasm] <=> Ammonium [cytosol]. Transport of Ammonium ion, periplasmatic, no gene assigned.
- Ammonium [extracellular space] <=> Ammonium [periplasm]. Ammonium diffusion extracellular to periplasm, no gene assigned.
- NMN [extracellular space] <=> NMN [periplasm]. NMN diffusion extracellular to periplasm, no gene assigned.
- NMN [periplasm] => NMN [cytosol]. NMN permease, periplasmatic, no gene assigned.
- Nitrite [extracellular space] <=> Nitrite [periplasm]. Nitrite diffusion extracellular to periplasm, no gene assigned.
- H+ [periplasm] + Nitrite [periplasm] => H+ [cytosol] + Nitrite [cytosol]. nitrite transport in via proton symport, irreversible, periplasmatic, no gene assigned.
- Nitrite [cytosol] + Nitrate [periplasm] => Nitrite [periplasm] + Nitrate [cytosol]. nitrate transport in via nitrite antiport, periplasmatic, no gene assigned.
- Nitrate [extracellular space] <=> Nitrate [periplasm]. Nitrate diffusion extracellular to periplasm, no gene assigned.
- ATP [cytosol] + H2O [cytosol] + Nitrate [periplasm] => ADP [cytosol] + H+ [cytosol] + Nitrate [cytosol] + phosphate [cytosol]. nitrate transport via ABC system, periplasmatic (EC 3.6.3.26), no gene assigned.
- H+ [periplasm] + Nitrate [periplasm] => H+ [cytosol] + Nitrate [cytosol]. nitrate transport in via proton symport, periplasmatic, no gene assigned.
- Nisoldipine (M5) Glucuronide [extracellular space] <=> Nisoldipine (M5) Glucuronide [periplasm]. Nisoldipine (M5) Glucuronide diffusion extracellular to periplasm, no gene assigned.
- H+ [periplasm] + Nisoldipine (M5) Glucuronide [periplasm] => H+ [cytosol] + Nisoldipine (M5) Glucuronide [cytosol]. Glucuronate transport in via proton symport Nisoldipine (M5) Glucuronide, periplasmatic, no gene assigned.
- Nisoldipine (M5) [cytosol] => Nisoldipine (M5) [periplasm]. beta-glucuronidase reaction product export Nisoldipine (M5), periplasmatic, no gene assigned.
- Nisoldipine (M5) [extracellular space] <=> Nisoldipine (M5) [periplasm]. Nisoldipine (M5) diffusion extracellular to periplasm, no gene assigned.
- Norverapamil Glucuronide [extracellular space] <=> Norverapamil Glucuronide [periplasm]. Norverapamil Glucuronide diffusion extracellular to periplasm, no gene assigned.
- H+ [periplasm] + Norverapamil Glucuronide [periplasm] => H+ [cytosol] + Norverapamil Glucuronide [cytosol]. Glucuronate transport in via proton symport Norverapamil Glucuronide, periplasmatic, no gene assigned.
- Norverapamil [extracellular space] <=> Norverapamil [periplasm]. Norverapamil diffusion extracellular to periplasm, no gene assigned.
- Nitrazepam, Benzalin, Neozepam [extracellular space] <=> Nitrazepam, Benzalin, Neozepam [periplasm]. Nitrazepam, Benzalin, Neozepam diffusion extracellular to periplasm, no gene assigned.
- N-Hydroxylated Phenacetin Glucuronide [extracellular space] <=> N-Hydroxylated Phenacetin Glucuronide [periplasm]. N-Hydroxylated Phenacetin Glucuronide diffusion extracellular to periplasm, no gene assigned.
- N-Hydroxylated Phenacetin Glucuronide [periplasm] + H+ [periplasm] => N-Hydroxylated Phenacetin Glucuronide [cytosol] + H+ [cytosol]. Glucuronate transport in via proton symport N-Hydroxylated Phenacetin Glucuronide, periplasmatic, no gene assigned.
- N-Hydroxylated Phenacetin [cytosol] => N-Hydroxylated Phenacetin [periplasm]. beta-glucuronidase reaction product export N-Hydroxylated Phenacetin, periplasmatic, no gene assigned.
- N-Hydroxylated Phenacetin [extracellular space] <=> N-Hydroxylated Phenacetin [periplasm]. N-Hydroxylated Phenacetin diffusion extracellular to periplasm, no gene assigned.
- O2 [periplasm] => O2 [cytosol]. O2 transport in via diffusion, periplasmatic, no gene assigned.
- O2 [extracellular space] <=> O2 [periplasm]. O2 diffusion extracellular to periplasm, no gene assigned.
- octadecanoate (n-C18:0) [extracellular space] <=> octadecanoate (n-C18:0) [periplasm]. octadecanoate (n-C18:0) diffusion extracellular to periplasm, no gene assigned.
- H+ [periplasm] + octadecanoate (n-C18:0) [periplasm] => H+ [cytosol] + octadecanoate (n-C18:0) [cytosol]. Octadecanoate transport via proton symport, periplasmatic, no gene assigned.
- O-Desmethylepigalantamine Glucuronide [extracellular space] <=> O-Desmethylepigalantamine Glucuronide [periplasm]. O-Desmethylepigalantamine Glucuronide diffusion extracellular to periplasm, no gene assigned.
- H+ [periplasm] + O-Desmethylepigalantamine Glucuronide [periplasm] => H+ [cytosol] + O-Desmethylepigalantamine Glucuronide [cytosol]. Glucuronate transport in via proton symport O-Desmethylepigalantamine Glucuronide, periplasmatic, no gene assigned.
- O-Desmethylepigalantamine [cytosol] => O-Desmethylepigalantamine [periplasm]. beta-glucuronidase reaction product export O-Desmethylepigalantamine, periplasmatic, no gene assigned.
- O-Desmethylepigalantamine [extracellular space] <=> O-Desmethylepigalantamine [periplasm]. O-Desmethylepigalantamine diffusion extracellular to periplasm, no gene assigned.
- O-Desmethylgalantamine Glucuronide [extracellular space] <=> O-Desmethylgalantamine Glucuronide [periplasm]. O-Desmethylgalantamine Glucuronide diffusion extracellular to periplasm, no gene assigned.
- H+ [periplasm] + O-Desmethylgalantamine Glucuronide [periplasm] => H+ [cytosol] + O-Desmethylgalantamine Glucuronide [cytosol]. Glucuronate transport in via proton symport O-Desmethylgalantamine Glucuronide, periplasmatic, no gene assigned.
- O-Desmethylgalantamine [cytosol] => O-Desmethylgalantamine [periplasm]. beta-glucuronidase reaction product export O-Desmethylgalantamine, periplasmatic, no gene assigned.
- O-Desmethylgalantamine [extracellular space] <=> O-Desmethylgalantamine [periplasm]. O-Desmethylgalantamine diffusion extracellular to periplasm, no gene assigned.
- Etravarine Monohydroxylated Glucuronide (M7) [extracellular space] <=> Etravarine Monohydroxylated Glucuronide (M7) [periplasm]. Etravarine Monohydroxylated Glucuronide (M7) diffusion extracellular to periplasm, no gene assigned.
- H+ [periplasm] + Etravarine Monohydroxylated Glucuronide (M7) [periplasm] => H+ [cytosol] + Etravarine Monohydroxylated Glucuronide (M7) [cytosol]. Glucuronate transport in via proton symport Etravarine Monohydroxylated Glucuronide (M7), periplasmatic, no gene assigned.
- Etravarine Monohydroxylated (M1, M2, M3) [cytosol] => Etravarine Monohydroxylated (M1, M2, M3) [periplasm]. beta-glucuronidase reaction product export Etravarine Monohydroxylated (M1  M2  M3), periplasmatic, no gene assigned.
- Etravarine Monohydroxylated (M1, M2, M3) [extracellular space] <=> Etravarine Monohydroxylated (M1, M2, M3) [periplasm]. Etravarine Monohydroxylated (M1, M2, M3) diffusion extracellular to periplasm, no gene assigned.
- Phenobarbital O-Glucuronide [extracellular space] <=> Phenobarbital O-Glucuronide [periplasm]. Phenobarbital O-Glucuronide diffusion extracellular to periplasm, no gene assigned.
- H+ [periplasm] + Phenobarbital O-Glucuronide [periplasm] => H+ [cytosol] + Phenobarbital O-Glucuronide [cytosol]. Glucuronate transport in via proton symport Phenobarbital O-Glucuronide, periplasmatic, no gene assigned.
- P-Hydroxyphenobarbital [cytosol] => P-Hydroxyphenobarbital [periplasm]. beta-glucuronidase reaction product export P-Hydroxyphenobarbital, periplasmatic, no gene assigned.
- P-Hydroxyphenobarbital [extracellular space] <=> P-Hydroxyphenobarbital [periplasm]. P-Hydroxyphenobarbital diffusion extracellular to periplasm, no gene assigned.
- oxalate(2-) [cytosol] => oxalate(2-) [periplasm]. Oxalate secretion by diffusion, periplasmatic, no gene assigned.
- oxalate(2-) [extracellular space] <=> oxalate(2-) [periplasm]. oxalate(2-) diffusion extracellular to periplasm, no gene assigned.
- phenylacetate [extracellular space] <=> phenylacetate [periplasm]. phenylacetate diffusion extracellular to periplasm, no gene assigned.
- H+ [periplasm] + phenylacetate [periplasm] <=> H+ [cytosol] + phenylacetate [cytosol]. phenylacetate transport in via proton symporter, periplasmatic, no gene assigned.
- Lead [extracellular space] <=> Lead [periplasm]. Lead diffusion extracellular to periplasm, no gene assigned.
- ATP [cytosol] + H2O [cytosol] + Lead [cytosol] => ADP [cytosol] + H+ [cytosol] + Lead [periplasm] + phosphate [cytosol]. Lead (Pb+2) ABC transporter, periplasmatic, no gene assigned.
- p-Cresol [extracellular space] <=> p-Cresol [periplasm]. p-Cresol diffusion extracellular to periplasm, no gene assigned.
- H+ [periplasm] + p-Cresol [periplasm] <=> H+ [cytosol] + p-Cresol [cytosol]. p-cresol transport via proton symport, periplasmatic, no gene assigned.
- Protoheme [extracellular space] <=> Protoheme [periplasm]. Protoheme diffusion extracellular to periplasm, no gene assigned.
- ATP [cytosol] + H2O [cytosol] + Protoheme [periplasm] => ADP [cytosol] + H+ [cytosol] + Protoheme [cytosol] + phosphate [cytosol]. Heme transport via ABC system, periplasmatic, no gene assigned.
- L-phenylalanine [extracellular space] <=> L-phenylalanine [periplasm]. L-phenylalanine diffusion extracellular to periplasm, no gene assigned.
- H+ [periplasm] + L-phenylalanine [periplasm] => H+ [cytosol] + L-phenylalanine [cytosol]. L-phenylalanine transport via proton symport, periplasmatic, no gene assigned.
- L-phenylalanine [periplasm] <=> L-phenylalanine [cytosol]. Transport of L-Phenylalanine  via Diffusion, periplasmatic, no gene assigned.
- 3-(3-Hydroxyphenyl)Propionate Glucuronide [extracellular space] <=> 3-(3-Hydroxyphenyl)Propionate Glucuronide [periplasm]. 3-(3-Hydroxyphenyl)Propionate Glucuronide diffusion extracellular to periplasm, no gene assigned.
- H+ [periplasm] + 3-(3-Hydroxyphenyl)Propionate Glucuronide [periplasm] => H+ [cytosol] + 3-(3-Hydroxyphenyl)Propionate Glucuronide [cytosol]. Glucuronate transport in via proton symport 3-(3-Hydroxyphenyl)Propionate Glucuronide, periplasmatic, no gene assigned.
- p-hydroxyphenylpropionic acid [cytosol] => p-hydroxyphenylpropionic acid [periplasm]. beta-glucuronidase reaction product export 3-(3-hydroxyphenyl)propionate, periplasmatic, no gene assigned.
- p-hydroxyphenylpropionic acid [extracellular space] <=> p-hydroxyphenylpropionic acid [periplasm]. p-hydroxyphenylpropionic acid diffusion extracellular to periplasm, no gene assigned.
- Phenacetin Glucuronide [extracellular space] <=> Phenacetin Glucuronide [periplasm]. Phenacetin Glucuronide diffusion extracellular to periplasm, no gene assigned.
- H+ [periplasm] + Phenacetin Glucuronide [periplasm] => H+ [cytosol] + Phenacetin Glucuronide [cytosol]. Glucuronate transport in via proton symport Phenacetin Glucuronide, periplasmatic, no gene assigned.
- Pimelate [extracellular space] <=> Pimelate [periplasm]. Pimelate diffusion extracellular to periplasm, no gene assigned.
- Pimelate [periplasm] <=> Pimelate [cytosol]. pimelate transport via diffusion, reversible, periplasmatic, no gene assigned.
- ATP [cytosol] + H2O [cytosol] + phosphate [periplasm] => ADP [cytosol] + H+ [cytosol] + 2 phosphate [cytosol]. phosphate transport via ABC system, periplasmatic, no gene assigned.
- H+ [periplasm] + phosphate [periplasm] => H+ [cytosol] + phosphate [cytosol]. PIt6b irreversible, periplasmatic, no gene assigned.
- 3 Sodium [periplasm] + phosphate [periplasm] => 3 Sodium [cytosol] + phosphate [cytosol]. PIt7ir, periplasmatic, no gene assigned.
- phosphate [extracellular space] <=> phosphate [periplasm]. hydrogenphosphate diffusion extracellular to periplasm, no gene assigned.
- (R)-Pantothenate [extracellular space] <=> (R)-Pantothenate [periplasm]. (R)-Pantothenate diffusion extracellular to periplasm, no gene assigned.
- Sodium [periplasm] + (R)-Pantothenate [periplasm] => Sodium [cytosol] + (R)-Pantothenate [cytosol]. Pantothenate sodium symporter, periplasmatic, no gene assigned.
- H+ [cytosol] + Propionate [cytosol] <=> H+ [periplasm] + Propionate [periplasm]. Propionate transport via proton symport reversible, periplasmatic, no gene assigned.
- Propionate [extracellular space] <=> Propionate [periplasm]. propionate diffusion extracellular to periplasm, no gene assigned.
- Diphosphate [cytosol] => Diphosphate [periplasm]. Diphosphate exporter, periplasmatic, no gene assigned.
- Diphosphate [extracellular space] <=> Diphosphate [periplasm]. Diphosphate diffusion extracellular to periplasm, no gene assigned.
- Phenylpropanoate [extracellular space] <=> Phenylpropanoate [periplasm]. Phenylpropanoate diffusion extracellular to periplasm, no gene assigned.
- H+ [periplasm] + Phenylpropanoate [periplasm] <=> H+ [cytosol] + Phenylpropanoate [cytosol]. 3-phenylpropionate transport via proton symport, reversible, periplasmatic, no gene assigned.
- Probenecid Acyl Beta-D-Glucuronide [extracellular space] <=> Probenecid Acyl Beta-D-Glucuronide [periplasm]. Probenecid Acyl Beta-D-Glucuronide diffusion extracellular to periplasm, no gene assigned.
- H+ [periplasm] + Probenecid Acyl Beta-D-Glucuronide [periplasm] => H+ [cytosol] + Probenecid Acyl Beta-D-Glucuronide [cytosol]. Glucuronate transport in via proton symport Probenecid Acyl Beta-D-Glucuronide, periplasmatic, no gene assigned.
- Probenecid [cytosol] => Probenecid [periplasm]. beta-glucuronidase reaction product export Probenecid, periplasmatic, no gene assigned.
- Probenecid [extracellular space] <=> Probenecid [periplasm]. Probenecid diffusion extracellular to periplasm, no gene assigned.
- Prontosil Glucuronide [extracellular space] <=> Prontosil Glucuronide [periplasm]. Prontosil Glucuronide diffusion extracellular to periplasm, no gene assigned.
- H+ [periplasm] + Prontosil Glucuronide [periplasm] => H+ [cytosol] + Prontosil Glucuronide [cytosol]. Glucuronate transport in via proton symport Prontosil Glucuronide, periplasmatic, no gene assigned.
- Prontosil [cytosol] => Prontosil [periplasm]. beta-glucuronidase reaction product export Prontosil, periplasmatic, no gene assigned.
- Prontosil [extracellular space] <=> Prontosil [periplasm]. Prontosil diffusion extracellular to periplasm, no gene assigned.
- Propranolol Glucuronide [extracellular space] <=> Propranolol Glucuronide [periplasm]. Propranolol Glucuronide diffusion extracellular to periplasm, no gene assigned.
- H+ [periplasm] + Propranolol Glucuronide [periplasm] => H+ [cytosol] + Propranolol Glucuronide [cytosol]. Glucuronate transport in via proton symport Propranolol Glucuronide, periplasmatic, no gene assigned.
- Propranolol [cytosol] => Propranolol [periplasm]. beta-glucuronidase reaction product export Propranolol, periplasmatic, no gene assigned.
- Propranolol [extracellular space] <=> Propranolol [periplasm]. Propranolol diffusion extracellular to periplasm, no gene assigned.
- L-proline [extracellular space] <=> L-proline [periplasm]. L-proline diffusion extracellular to periplasm, no gene assigned.
- L-proline [periplasm] <=> L-proline [cytosol]. Transport of Proline via Pat4, periplasmatic, no gene assigned.
- ATP [cytosol] + H2O [cytosol] + L-proline [periplasm] => ADP [cytosol] + H+ [cytosol] + phosphate [cytosol] + L-proline [cytosol]. L-proline transport via ABC system, periplasmatic, no gene assigned.
- H+ [periplasm] + L-proline [periplasm] => H+ [cytosol] + L-proline [cytosol]. L proline transport in via proton symport, periplasmatic, no gene assigned.
- Sodium [periplasm] + L-proline [periplasm] => Sodium [cytosol] + L-proline [cytosol]. Na+/Proline-L Symporter, periplasmatic, no gene assigned.
- Paroxetine Mii Glucuronide [extracellular space] <=> Paroxetine Mii Glucuronide [periplasm]. Paroxetine Mii Glucuronide diffusion extracellular to periplasm, no gene assigned.
- H+ [periplasm] + Paroxetine Mii Glucuronide [periplasm] => H+ [cytosol] + Paroxetine Mii Glucuronide [cytosol]. Glucuronate transport in via proton symport Paroxetine Mii Glucuronide, periplasmatic, no gene assigned.
- Paroxetine Mii [cytosol] => Paroxetine Mii [periplasm]. beta-glucuronidase reaction product export Paroxetine Mii, periplasmatic, no gene assigned.
- Paroxetine Mii [extracellular space] <=> Paroxetine Mii [periplasm]. Paroxetine Mii diffusion extracellular to periplasm, no gene assigned.
- Paroxetine Mi Glucuronide [extracellular space] <=> Paroxetine Mi Glucuronide [periplasm]. Paroxetine Mi Glucuronide diffusion extracellular to periplasm, no gene assigned.
- H+ [periplasm] + Paroxetine Mi Glucuronide [periplasm] => H+ [cytosol] + Paroxetine Mi Glucuronide [cytosol]. Glucuronate transport in via proton symport Paroxetine Mi Glucuronide, periplasmatic, no gene assigned.
- Paroxetine Mi [cytosol] => Paroxetine Mi [periplasm]. beta-glucuronidase reaction product export Paroxetine Mi, periplasmatic, no gene assigned.
- Paroxetine Mi [extracellular space] <=> Paroxetine Mi [periplasm]. Paroxetine Mi diffusion extracellular to periplasm, no gene assigned.
- pitavastatin-glucuronide [extracellular space] <=> pitavastatin-glucuronide [periplasm]. pitavastatin-glucuronide diffusion extracellular to periplasm, no gene assigned.
- H+ [periplasm] + pitavastatin-glucuronide [periplasm] => H+ [cytosol] + pitavastatin-glucuronide [cytosol]. Glucuronate transport in via proton symport pitavastatin-glucuronide, periplasmatic, no gene assigned.
- pitavastatin [cytosol] => pitavastatin [periplasm]. beta-glucuronidase reaction product export pitavastatin, periplasmatic, no gene assigned.
- pitavastatin [extracellular space] <=> pitavastatin [periplasm]. pitavastatin diffusion extracellular to periplasm, no gene assigned.
- pravastatin glucuronide [extracellular space] <=> pravastatin glucuronide [periplasm]. pravastatin glucuronide diffusion extracellular to periplasm, no gene assigned.
- H+ [periplasm] + pravastatin glucuronide [periplasm] => H+ [cytosol] + pravastatin glucuronide [cytosol]. Glucuronate transport in via proton symport pravastatin glucuronide, periplasmatic, no gene assigned.
- pravastatin [cytosol] => pravastatin [periplasm]. beta-glucuronidase reaction product export pravastatin, periplasmatic, no gene assigned.
- pravastatin [extracellular space] <=> pravastatin [periplasm]. pravastatin diffusion extracellular to periplasm, no gene assigned.
- Pyridoxamine [extracellular space] <=> Pyridoxamine [periplasm]. Pyridoxamine diffusion extracellular to periplasm, no gene assigned.
- ATP [cytosol] + H2O [cytosol] + Pyridoxamine [periplasm] => ADP [cytosol] + H+ [cytosol] + phosphate [cytosol] + Pyridoxamine [cytosol]. Pyridoxamine transport via ECF transporter, periplasmatic, no gene assigned.
- Pyridoxine [extracellular space] <=> Pyridoxine [periplasm]. Pyridoxine diffusion extracellular to periplasm, no gene assigned.
- ATP [cytosol] + H2O [cytosol] + Pyridoxine [periplasm] => ADP [cytosol] + H+ [cytosol] + phosphate [cytosol] + Pyridoxine [cytosol]. Pyridoxine transport via ECF transporter, periplasmatic, no gene assigned.
- Pyridoxal [extracellular space] <=> Pyridoxal [periplasm]. Pyridoxal diffusion extracellular to periplasm, no gene assigned.
- ATP [cytosol] + H2O [cytosol] + Pyridoxal [periplasm] => ADP [cytosol] + H+ [cytosol] + phosphate [cytosol] + Pyridoxal [cytosol]. Pyridoxal transport via ECF transporter, periplasmatic, no gene assigned.
- Lactam N-Glucuronide Of R406 [extracellular space] <=> Lactam N-Glucuronide Of R406 [periplasm]. Lactam N-Glucuronide Of R406 diffusion extracellular to periplasm, no gene assigned.
- H+ [periplasm] + Lactam N-Glucuronide Of R406 [periplasm] => H+ [cytosol] + Lactam N-Glucuronide Of R406 [cytosol]. Glucuronate transport in via proton symport Lactam N-Glucuronide Of R406, periplasmatic, no gene assigned.
- R406 [cytosol] => R406 [periplasm]. beta-glucuronidase reaction product export R406, periplasmatic, no gene assigned.
- R406 [extracellular space] <=> R406 [periplasm]. R406 diffusion extracellular to periplasm, no gene assigned.
- Glucuronide R529 [extracellular space] <=> Glucuronide R529 [periplasm]. Glucuronide R529 diffusion extracellular to periplasm, no gene assigned.
- H+ [periplasm] + Glucuronide R529 [periplasm] => H+ [cytosol] + Glucuronide R529 [cytosol]. Glucuronate transport in via proton symport Glucuronide R529, periplasmatic, no gene assigned.
- R529 [cytosol] => R529 [periplasm]. beta-glucuronidase reaction product export R529, periplasmatic, no gene assigned.
- R529 [extracellular space] <=> R529 [periplasm]. R529 diffusion extracellular to periplasm, no gene assigned.
- R788 (Fostamatinib) [extracellular space] <=> R788 (Fostamatinib) [periplasm]. R788 (Fostamatinib) diffusion extracellular to periplasm, no gene assigned.
- regorafenib-N-ß-glucuronide [extracellular space] <=> regorafenib-N-ß-glucuronide [periplasm]. regorafenib-N-?î?Ö-glucuronide diffusion extracellular to periplasm, no gene assigned.
- H+ [periplasm] + regorafenib-N-ß-glucuronide [periplasm] => H+ [cytosol] + regorafenib-N-ß-glucuronide [cytosol]. Glucuronate transport in via proton symport regorafenib-glucuronide, periplasmatic, no gene assigned.
- Regorafenib [cytosol] => Regorafenib [periplasm]. beta-glucuronidase reaction product export regorafenib, periplasmatic, no gene assigned.
- Regorafenib [extracellular space] <=> Regorafenib [periplasm]. Regorafenib diffusion extracellular to periplasm, no gene assigned.
- Repaglinide Acyl-Beta-D-Glucuronide [extracellular space] <=> Repaglinide Acyl-Beta-D-Glucuronide [periplasm]. Repaglinide Acyl-Beta-D-Glucuronide diffusion extracellular to periplasm, no gene assigned.
- H+ [periplasm] + Repaglinide Acyl-Beta-D-Glucuronide [periplasm] => H+ [cytosol] + Repaglinide Acyl-Beta-D-Glucuronide [cytosol]. Glucuronate transport in via proton symport Repaglinide Acyl-Beta-D-Glucuronide, periplasmatic, no gene assigned.
- Repaglinide [cytosol] => Repaglinide [periplasm]. beta-glucuronidase reaction product export Repaglinide, periplasmatic, no gene assigned.
- Repaglinide [extracellular space] <=> Repaglinide [periplasm]. Repaglinide diffusion extracellular to periplasm, no gene assigned.
- Riboflavin [extracellular space] <=> Riboflavin [periplasm]. Riboflavin diffusion extracellular to periplasm, no gene assigned.
- H+ [periplasm] + Riboflavin [periplasm] <=> H+ [cytosol] + Riboflavin [cytosol]. riboflavin transport in via proton symport reversible, periplasmatic, no gene assigned.
- D-ribose [extracellular space] <=> D-ribose [periplasm]. D-ribose diffusion extracellular to periplasm, no gene assigned.
- ATP [cytosol] + H2O [cytosol] + D-ribose [periplasm] => ADP [cytosol] + H+ [cytosol] + phosphate [cytosol] + D-ribose [cytosol]. D-ribose transport via ABC system, periplasmatic (EC 3.6.3.17), no gene assigned.
- ATP [cytosol] + H2O [cytosol] + D-ribose [cytosol] => ADP [cytosol] + H+ [cytosol] + phosphate [cytosol] + D-ribose [periplasm]. D-ribose transport out via ABC system, periplasmatic, no gene assigned.
- L-Rhamnose [extracellular space] <=> L-Rhamnose [periplasm]. L-Rhamnose diffusion extracellular to periplasm, no gene assigned.
- H+ [periplasm] + L-Rhamnose [periplasm] <=> H+ [cytosol] + L-Rhamnose [cytosol]. L-rhamnose transport via proton symport, periplasmatic, no gene assigned.
- SKF 104557 Carbamyl Glucuronide [extracellular space] <=> SKF 104557 Carbamyl Glucuronide [periplasm]. SKF 104557 Carbamyl Glucuronide diffusion extracellular to periplasm, no gene assigned.
- H+ [periplasm] + SKF 104557 Carbamyl Glucuronide [periplasm] => H+ [cytosol] + SKF 104557 Carbamyl Glucuronide [cytosol]. Glucuronate transport in via proton symport SKF 104557 Carbamyl Glucuronide, periplasmatic, no gene assigned.
- SKF 104557 (N-Despropyl Ropinirole) [cytosol] => SKF 104557 (N-Despropyl Ropinirole) [periplasm]. beta-glucuronidase reaction product export SKF 104557  (N-Despropyl Ropinirole), periplasmatic, no gene assigned.
- SKF 104557 (N-Despropyl Ropinirole) [extracellular space] <=> SKF 104557 (N-Despropyl Ropinirole) [periplasm]. SKF 104557  (N-Despropyl Ropinirole) diffusion extracellular to periplasm, no gene assigned.
- SKF 96990 Glucuronide [extracellular space] <=> SKF 96990 Glucuronide [periplasm]. SKF 96990 Glucuronide diffusion extracellular to periplasm, no gene assigned.
- H+ [periplasm] + SKF 96990 Glucuronide [periplasm] => H+ [cytosol] + SKF 96990 Glucuronide [cytosol]. Glucuronate transport in via proton symport SKF 96990 Glucuronide, periplasmatic, no gene assigned.
- SKF 96990 [cytosol] => SKF 96990 [periplasm]. beta-glucuronidase reaction product export SKF 96990, periplasmatic, no gene assigned.
- SKF 96990 [extracellular space] <=> SKF 96990 [periplasm]. SKF 96990 diffusion extracellular to periplasm, no gene assigned.
- SKF 89124 Glucuronide [extracellular space] <=> SKF 89124 Glucuronide [periplasm]. SKF 89124 Glucuronide diffusion extracellular to periplasm, no gene assigned.
- H+ [periplasm] + SKF 89124 Glucuronide [periplasm] => H+ [cytosol] + SKF 89124 Glucuronide [cytosol]. Glucuronate transport in via proton symport SKF 89124 Glucuronide, periplasmatic, no gene assigned.
- Hydroxy Ropinirole [cytosol] => Hydroxy Ropinirole [periplasm]. beta-glucuronidase reaction product export Hydroxy Ropinirole, periplasmatic, no gene assigned.
- Hydroxy Ropinirole [extracellular space] <=> Hydroxy Ropinirole [periplasm]. Hydroxy Ropinirole diffusion extracellular to periplasm, no gene assigned.
- rosuvastatin-glucuronide [extracellular space] <=> rosuvastatin-glucuronide [periplasm]. rosuvastatin-glucuronide diffusion extracellular to periplasm, no gene assigned.
- H+ [periplasm] + rosuvastatin-glucuronide [periplasm] => H+ [cytosol] + rosuvastatin-glucuronide [cytosol]. Glucuronate transport in via proton symport rosuvastatin-glucuronide, periplasmatic, no gene assigned.
- rosuvastatin [cytosol] => rosuvastatin [periplasm]. beta-glucuronidase reaction product export rosuvastatin, periplasmatic, no gene assigned.
- rosuvastatin [extracellular space] <=> rosuvastatin [periplasm]. rosuvastatin diffusion extracellular to periplasm, no gene assigned.
- R-6-Hydroxywarfarin Glucuronate [extracellular space] <=> R-6-Hydroxywarfarin Glucuronate [periplasm]. R-6-Hydroxywarfarin Glucuronate diffusion extracellular to periplasm, no gene assigned.
- R-6-Hydroxywarfarin Glucuronate [periplasm] + H+ [periplasm] => R-6-Hydroxywarfarin Glucuronate [cytosol] + H+ [cytosol]. Glucuronate transport in via proton symport R-6-Hydroxywarfarin Glucuronate, periplasmatic, no gene assigned.
- R-6-Hydroxywarfarin [cytosol] => R-6-Hydroxywarfarin [periplasm]. beta-glucuronidase reaction product export R-6-Hydroxywarfarin, periplasmatic, no gene assigned.
- R-6-Hydroxywarfarin [extracellular space] <=> R-6-Hydroxywarfarin [periplasm]. R-6-Hydroxywarfarin diffusion extracellular to periplasm, no gene assigned.
- R-7-Hydroxy Warfarin Glucuronate [extracellular space] <=> R-7-Hydroxy Warfarin Glucuronate [periplasm]. R-7-Hydroxy Warfarin Glucuronate diffusion extracellular to periplasm, no gene assigned.
- R-7-Hydroxy Warfarin Glucuronate [periplasm] + H+ [periplasm] => R-7-Hydroxy Warfarin Glucuronate [cytosol] + H+ [cytosol]. Glucuronate transport in via proton symport R-7-Hydroxy Warfarin Glucuronate, periplasmatic, no gene assigned.
- R-7-Hydroxywarfarin [cytosol] => R-7-Hydroxywarfarin [periplasm]. beta-glucuronidase reaction product export R-7-Hydroxywarfarin, periplasmatic, no gene assigned.
- R-7-Hydroxywarfarin [extracellular space] <=> R-7-Hydroxywarfarin [periplasm]. R-7-Hydroxywarfarin diffusion extracellular to periplasm, no gene assigned.
- R-8-Hydroxywarfarin Glucuronate [extracellular space] <=> R-8-Hydroxywarfarin Glucuronate [periplasm]. R-8-Hydroxywarfarin Glucuronate diffusion extracellular to periplasm, no gene assigned.
- R-8-Hydroxywarfarin Glucuronate [periplasm] + H+ [periplasm] => R-8-Hydroxywarfarin Glucuronate [cytosol] + H+ [cytosol]. Glucuronate transport in via proton symport R-8-Hydroxywarfarin Glucuronate, periplasmatic, no gene assigned.
- R-8-Hydroxywarfarin [cytosol] => R-8-Hydroxywarfarin [periplasm]. beta-glucuronidase reaction product export R-8-Hydroxywarfarin, periplasmatic, no gene assigned.
- R-8-Hydroxywarfarin [extracellular space] <=> R-8-Hydroxywarfarin [periplasm]. R-8-Hydroxywarfarin diffusion extracellular to periplasm, no gene assigned.
- Salicin [extracellular space] <=> Salicin [periplasm]. Salicin diffusion extracellular to periplasm, no gene assigned.
- Phosphoenolpyruvate [cytosol] + Salicin [periplasm] => Pyruvate [cytosol] + Salicin 6-phosphate [cytosol]. salicin transport via PEP:Pyr PTS, periplasmatic, no gene assigned.
- D-glucitol [extracellular space] <=> D-glucitol [periplasm]. D-glucitol diffusion extracellular to periplasm, no gene assigned.
- Phosphoenolpyruvate [cytosol] + D-glucitol [periplasm] => Pyruvate [cytosol] + D-Sorbitol 6-phosphate [cytosol]. D sorbitol transport via PEPPyr PTS, periplasmatic, no gene assigned.
- Sb-611855 (Intermediate Of M3) [cytosol] => Sb-611855 (Intermediate Of M3) [periplasm]. beta-glucuronidase reaction product export Sb-611855 (Intermediate Of M3), periplasmatic, no gene assigned.
- Sb-611855 (Intermediate Of M3) [extracellular space] <=> Sb-611855 (Intermediate Of M3) [periplasm]. Sb-611855 (Intermediate Of M3) diffusion extracellular to periplasm, no gene assigned.
- Sb_Y (Intermediate Of M4) [cytosol] => Sb_Y (Intermediate Of M4) [periplasm]. beta-glucuronidase reaction product export Sb_Y (Intermediate Of M4), periplasmatic, no gene assigned.
- Sb_Y (Intermediate Of M4) [extracellular space] <=> Sb_Y (Intermediate Of M4) [periplasm]. Sb_Y (Intermediate Of M4) diffusion extracellular to periplasm, no gene assigned.
- SCH 488128 [extracellular space] <=> SCH 488128 [periplasm]. SCH 488128 diffusion extracellular to periplasm, no gene assigned.
- H+ [periplasm] + SCH 488128 [periplasm] => H+ [cytosol] + SCH 488128 [cytosol]. Glucuronate transport in via proton symport SCH 488128, periplasmatic, no gene assigned.
- SCH 57871 Glucuronide [extracellular space] <=> SCH 57871 Glucuronide [periplasm]. SCH 57871 Glucuronide diffusion extracellular to periplasm, no gene assigned.